One subsystem of AGORA2 Bacillus mycoides DSM 2048, a genome-scale metabolic model of Bacillus mycoides DSM 2048, version 2.01: 180 reactions and 39 genes (part 2 of 2).

reaction | equation | compartment | EC | gene rule | PMID
anteisoheptadecanoyl-Phosphatidylglycerophosphate phosphohydrolase | Water + Phosphatidylglycerophosphate (14-methyl-hexadecanoyl, anteiso-C17) => Phosphatidylglycerol (14-methyl-hexadecanoyl, anteiso-C17) + hydrogenphosphate | cytosol | 3.1.3.27 | g.2087.peg.762 or g.2087.peg.1163 or g.2087.peg.4765 | -
anteisoheptadecanoyl-CDPdiacylglycerol-serine O-phosphatidyltransferase | CDP-1,2-dianteisoheptadecanoylglycerol (14-methyl-hexadecanoyl, anteiso-C17) + L-serine => CMP + proton + Phosphatidylserine (14-methyl-hexadecanoyl, anteiso-C17) | cytosol | 2.7.8.8 | g.2087.peg.257 or g.2087.peg.2496 | -
anteisoheptadecanoyl-phosphatidylserine decarboxylase | proton + Phosphatidylserine (14-methyl-hexadecanoyl, anteiso-C17) => Carbon dioxide + Phosphatidylethanolamine (14-methyl-hexadecanoyl, anteiso-C17) | cytosol | 4.1.1.65 | g.2087.peg.4860 | -
anteisoheptadecanoyl-phosphatidic acid phosphatase | Water + 1,2-dianteisoheptadecanoyl-sn-glycerol 3-phosphate (14-methyl-hexadecanoyl, anteiso-C17) => 1,2-Dianteisoheptadecanoyl-sn-glycerol + hydrogenphosphate | cytosol | 3.1.3.4 | - | -
anteisoheptadecanoyl-UDP-glucosyltransferase (monoglucosyl) | 1,2-Dianteisoheptadecanoyl-sn-glycerol + UDPglucose <=> proton + Monoglucosyl-1,2 dianteisoheptadecanoylglycerol + UDP | cytosol | - | g.2087.peg.2324 | -
anteisoheptadecanoyl-UDP-glucosyltransferase (diglucosyl) | Monoglucosyl-1,2 dianteisoheptadecanoylglycerol + UDPglucose <=> Diglucosyl-1,2 dianteisoheptadecanoylglycerol + proton + UDP | cytosol | - | g.2087.peg.2324 | -
isotetradecanoyl-glycerol-3-phosphate O-acyltransferase | Glycerol 3-phosphate + proton + fa1coa,Iso-C14:0 CoA Isotetradecanoyl-CoA => 1-isotetradecanoyl-sn-glycerol 3-phosphate (12-methyl-tridecanoyl, iso-C14) + Coenzyme A | cytosol | 2.3.1.15 | g.2087.peg.3196 and g.2087.peg.3266 | -
isotetradecanoyl-1-acylglycerol-3-phosphate O-acyltransferase | 1-isotetradecanoyl-sn-glycerol 3-phosphate (12-methyl-tridecanoyl, iso-C14) + fa1coa,Iso-C14:0 CoA Isotetradecanoyl-CoA => Coenzyme A + proton + 1,2-diisotetradecanoyl-sn-glycerol 3-phosphate (12-methyl-tridecanoyl, iso-C14) | cytosol | 2.3.1.51 | g.2087.peg.3071 or g.2087.peg.1679 | -
isotetradecanoyl-phosphatidate cytidylyltransferase | CTP + proton + 1,2-diisotetradecanoyl-sn-glycerol 3-phosphate (12-methyl-tridecanoyl, iso-C14) => CDP-1,2-diisotetradecanoylglycerol (12-methyl-tridecanoyl, iso-C14) + Diphosphate | cytosol | 2.7.7.41 | g.2087.peg.3561 | -
isotetradecanoyl-CDPdiacylglycerolsn-glycerol-3-phosphate 3-phosphatidyltransferase | CDP-1,2-diisotetradecanoylglycerol (12-methyl-tridecanoyl, iso-C14) + Glycerol 3-phosphate => CMP + proton + Phosphatidylglycerophosphate (12-methyltridecanoyl, iso-C14) | cytosol | 2.7.8.5 | g.2087.peg.3720 | -
isotetradecanoyl-Phosphatidylglycerophosphate phosphohydrolase | Water + Phosphatidylglycerophosphate (12-methyltridecanoyl, iso-C14) => Phosphatidylglycerol (12-methyltridecanoyl, iso-C14) + hydrogenphosphate | cytosol | 3.1.3.27 | g.2087.peg.762 or g.2087.peg.1163 or g.2087.peg.4765 | -
isotetradecanoyl-CDPdiacylglycerol-serine O-phosphatidyltransferase | CDP-1,2-diisotetradecanoylglycerol (12-methyl-tridecanoyl, iso-C14) + L-serine => CMP + proton + Phosphatidylserine (12-methyl-tridecanoyl, iso-C14) | cytosol | 2.7.8.8 | g.2087.peg.257 or g.2087.peg.2496 | -
isotetradecanoyl-phosphatidylserine decarboxylase | proton + Phosphatidylserine (12-methyl-tridecanoyl, iso-C14) => Carbon dioxide + Phosphatidylethanolamine (12-methyl-tridecanoyl, iso-C14) | cytosol | 4.1.1.65 | g.2087.peg.4860 | -
isopentadecanoyl-glycerol-3-phosphate O-acyltransferase | Glycerol 3-phosphate + proton + fa3coa,Iso-C15:0 CoA Isopentadecanoyl-CoA => 1-isopentadecanoyl-sn-glycerol 3-phosphate (13-methyl-tetradecanoyl, iso-C15) + Coenzyme A | cytosol | 2.3.1.15 | g.2087.peg.3266 and g.2087.peg.3196 | -
isopentadecanoyl-1-acylglycerol-3-phosphate O-acyltransferase | 1-isopentadecanoyl-sn-glycerol 3-phosphate (13-methyl-tetradecanoyl, iso-C15) + fa3coa,Iso-C15:0 CoA Isopentadecanoyl-CoA => Coenzyme A + proton + 1,2-diisopentadecanoyl-sn-glycerol 3-phosphate (13-methyl-tetradecanoyl, iso-C15) | cytosol | 2.3.1.51 | g.2087.peg.3071 or g.2087.peg.1679 | -
isopentadecanoyl-phosphatidate cytidylyltransferase | CTP + proton + 1,2-diisopentadecanoyl-sn-glycerol 3-phosphate (13-methyl-tetradecanoyl, iso-C15) => CDP-1,2-diisopentadecanoylglycerol (13-methyl-tetradecanoyl, iso-C15) + Diphosphate | cytosol | 2.7.7.41 | g.2087.peg.3561 | -
isopentadecanoyl-CDPdiacylglycerolsn-glycerol-3-phosphate 3-phosphatidyltransferase | CDP-1,2-diisopentadecanoylglycerol (13-methyl-tetradecanoyl, iso-C15) + Glycerol 3-phosphate => CMP + proton + Phosphatidylglycerophosphate (13-methyltetradecanoyl, iso-C15) | cytosol | 2.7.8.5 | g.2087.peg.3720 | -
isopentadecanoyl-Phosphatidylglycerophosphate phosphohydrolase | Water + Phosphatidylglycerophosphate (13-methyltetradecanoyl, iso-C15) => Phosphatidylglycerol (13-methyltetradecanoyl, iso-C15) + hydrogenphosphate | cytosol | 3.1.3.27 | g.2087.peg.4765 or g.2087.peg.1163 or g.2087.peg.762 | -
isopentadecanoyl-CDPdiacylglycerol-serine O-phosphatidyltransferase | CDP-1,2-diisopentadecanoylglycerol (13-methyl-tetradecanoyl, iso-C15) + L-serine => CMP + proton + Phosphatidylserine (13-methyl-tetradecanoyl, iso-C15) | cytosol | 2.7.8.8 | g.2087.peg.257 or g.2087.peg.2496 | -
isopentadecanoyl-phosphatidylserine decarboxylase | proton + Phosphatidylserine (13-methyl-tetradecanoyl, iso-C15) => Carbon dioxide + Phosphatidylethanolamine (13-methyl-tetradecanoyl, iso-C15) | cytosol | 4.1.1.65 | g.2087.peg.4860 | -
isohexadecanoyl-glycerol-3-phosphate O-acyltransferase | Glycerol 3-phosphate + proton + fa6coa,Iso-C16:0 CoA Isohexadecanoyl-CoA => 1-isohexadecanoyl-sn-glycerol 3-phosphate (14-methyl-pentadecanoyl, iso-C16) + Coenzyme A | cytosol | 2.3.1.15 | g.2087.peg.3266 and g.2087.peg.3196 | -
isohexadecanoyl-1-acylglycerol-3-phosphate O-acyltransferase | 1-isohexadecanoyl-sn-glycerol 3-phosphate (14-methyl-pentadecanoyl, iso-C16) + fa6coa,Iso-C16:0 CoA Isohexadecanoyl-CoA => Coenzyme A + proton + 1,2-diisohexadecanoyl-sn-glycerol 3-phosphate (14-methyl-pentadecanoyl, iso-C16) | cytosol | 2.3.1.51 | g.2087.peg.3071 or g.2087.peg.1679 | -
isohexadecanoyl-phosphatidate cytidylyltransferase | CTP + proton + 1,2-diisohexadecanoyl-sn-glycerol 3-phosphate (14-methyl-pentadecanoyl, iso-C16) => CDP-1,2-diisohexadecanoylglycerol (14-methyl-pentadecanoyl, iso-C16) + Diphosphate | cytosol | 2.7.7.41 | g.2087.peg.3561 | -
isohexadecanoyl-CDPdiacylglycerolsn-glycerol-3-phosphate 3-phosphatidyltransferase | CDP-1,2-diisohexadecanoylglycerol (14-methyl-pentadecanoyl, iso-C16) + Glycerol 3-phosphate => CMP + proton + Phosphatidylglycerophosphate (14-methylpentadecanoyl, iso-C16) | cytosol | 2.7.8.5 | g.2087.peg.3720 | -
isohexadecanoyl-Phosphatidylglycerophosphate phosphohydrolase | Water + Phosphatidylglycerophosphate (14-methylpentadecanoyl, iso-C16) => Phosphatidylglycerol (14-methylpentadecanoyl, iso-C16) + hydrogenphosphate | cytosol | 3.1.3.27 | g.2087.peg.762 or g.2087.peg.4765 or g.2087.peg.1163 | -
isohexadecanoyl-CDPdiacylglycerol-serine O-phosphatidyltransferase | CDP-1,2-diisohexadecanoylglycerol (14-methyl-pentadecanoyl, iso-C16) + L-serine => CMP + proton + Phosphatidylserine (14-methyl-pentadecanoyl, iso-C16) | cytosol | 2.7.8.8 | g.2087.peg.257 or g.2087.peg.2496 | -
isohexadecanoyl-phosphatidylserine decarboxylase | proton + Phosphatidylserine (14-methyl-pentadecanoyl, iso-C16) => Carbon dioxide + Phosphatidylethanolamine (14-methyl-pentadecanoyl, iso-C16) | cytosol | 4.1.1.65 | g.2087.peg.4860 | -
isoheptadecanoyl-glycerol-3-phosphate O-acyltransferase | Glycerol 3-phosphate + fa11coa, Iso-C17:0 CoA Isoheptadecanoyl-CoA => 1-isoheptadecanoyl-sn-glycerol 3-phosphate (15-methyl-hexadecanoyl, iso-C17) + Coenzyme A | cytosol | 2.3.1.15 | g.2087.peg.3266 and g.2087.peg.3196 | -
isoheptadecanoyl-1-acylglycerol-3-phosphate O-acyltransferase | 1-isoheptadecanoyl-sn-glycerol 3-phosphate (15-methyl-hexadecanoyl, iso-C17) + fa11coa, Iso-C17:0 CoA Isoheptadecanoyl-CoA => Coenzyme A + 1,2-diisoheptadecanoyl-sn-glycerol 3-phosphate (15-methyl-hexadecanoyl, iso-C17) | cytosol | 2.3.1.51 | g.2087.peg.3071 or g.2087.peg.1679 | -
isoheptadecanoyl-phosphatidate cytidylyltransferase | CTP + proton + 1,2-diisoheptadecanoyl-sn-glycerol 3-phosphate (15-methyl-hexadecanoyl, iso-C17) => CDP-1,2-diisoheptadecanoylglycerol (15-methyl-hexadecanoyl, iso-C17) + Diphosphate | cytosol | 2.7.7.41 | g.2087.peg.3561 | -
isoheptadecanoyl-CDPdiacylglycerolsn-glycerol-3-phosphate 3-phosphatidyltransferase | CDP-1,2-diisoheptadecanoylglycerol (15-methyl-hexadecanoyl, iso-C17) + Glycerol 3-phosphate => CMP + proton + Phosphatidylglycerophosphate (15-methyl-hexadecanoyl, iso-C17) | cytosol | 2.7.8.5 | g.2087.peg.3720 | -
isoheptadecanoyl-Phosphatidylglycerophosphate phosphohydrolase | Water + Phosphatidylglycerophosphate (15-methyl-hexadecanoyl, iso-C17) => Phosphatidylglycerol (15-methyl-hexadecanoyl, iso-C17) + hydrogenphosphate | cytosol | 3.1.3.27 | g.2087.peg.4765 or g.2087.peg.1163 or g.2087.peg.762 | -
isoheptadecanoyl-CDPdiacylglycerol-serine O-phosphatidyltransferase | CDP-1,2-diisoheptadecanoylglycerol (15-methyl-hexadecanoyl, iso-C17) + L-serine => CMP + proton + Phosphatidylserine (15-methyl-hexadecanoyl, iso-C17) | cytosol | 2.7.8.8 | g.2087.peg.257 or g.2087.peg.2496 | -
isoheptadecanoyl-phosphatidylserine decarboxylase | proton + Phosphatidylserine (15-methyl-hexadecanoyl, iso-C17) => Carbon dioxide + Phosphatidylethanolamine (15-methyl-hexadecanoyl, iso-C17) | cytosol | 4.1.1.65 | g.2087.peg.4860 | -
isoheptadecanoyl-phosphatidic acid phosphatase | Water + 1,2-diisoheptadecanoyl-sn-glycerol 3-phosphate (15-methyl-hexadecanoyl, iso-C17) => 1,2-Diisoheptadecanoyl-sn-glycerol + hydrogenphosphate | cytosol | 3.1.3.4 | - | -
glycerol-3-phosphate cytidylyltransferase | CTP + Glycerol 3-phosphate + proton => CDPglycerol + Diphosphate | cytosol | 2.7.7.39 | g.2087.peg.5333 | -
Glycerol-3-Phosphate Dehydrogenase (NAD) | Glycerol 3-phosphate + Nicotinamide adenine dinucleotide <=> Dihydroxyacetone phosphate + proton + Nicotinamide adenine dinucleotide - reduced | cytosol | 1.1.1.94 | (g.2087.peg.5346 or g.2087.peg.61) or (g.2087.peg.5346 or g.2087.peg.61) | -
Alkaline Phosphatase | Dihydroxyacetone phosphate + Water => glycerone + hydrogenphosphate | cytosol | 3.1.3.1 | g.2087.peg.4992 or g.2087.peg.2359 | -
dihydroxyacetone kinase | ATP + glycerone => ADP + Dihydroxyacetone phosphate + proton | cytosol | 2.7.1.29 | g.2087.peg.706 | -
glycerol-3-phosphate dehydrogenase (NADP) | Glycerol 3-phosphate + Nicotinamide adenine dinucleotide phosphate => Dihydroxyacetone phosphate + proton + Nicotinamide adenine dinucleotide phosphate - reduced | cytosol | 1.1.1.94 | (g.2087.peg.5346 or g.2087.peg.61) or (g.2087.peg.61 or g.2087.peg.5346) | -
glycerol-3-phosphate dehydrogenase (ubiquinone-8) | Glycerol 3-phosphate + Ubiquinone-8 => Dihydroxyacetone phosphate + Ubiquinol-8 | cytosol | 1.1.99.5 | g.2087.peg.266 | -
glycerol-3-phosphate dehydrogenase (menaquinone-8) | Glycerol 3-phosphate + Menaquinone 8 => Dihydroxyacetone phosphate + Menaquinol 8 | cytosol | 1.1.99.5 | g.2087.peg.266 | -
glycerol-3-phosphate dehydrogenase (demethylmenaquinone-8) | 2-Demethylmenaquinone 8 + Glycerol 3-phosphate => 2-Demethylmenaquinol 8 + Dihydroxyacetone phosphate | cytosol | 1.1.99.5 | g.2087.peg.266 | -
glycerol 3 phosphate dehydrogenase FAD irreversible | Flavin adenine dinucleotide oxidized + Glycerol 3-phosphate => Dihydroxyacetone phosphate + Flavin adenine dinucleotide reduced | cytosol | - | g.2087.peg.266 | -
Phosphatidylserine syntase (n-C14:0) | CDP-1,2-ditetradecanoylglycerol + L-serine => CMP + proton + phosphatidylserine (ditetradecanoyl, n-C14:0) | cytosol | 2.7.8.8 | g.2087.peg.2496 or g.2087.peg.257 | -
Phosphatidylserine decarboxylase (n-C14:0) | proton + phosphatidylserine (ditetradecanoyl, n-C14:0) => Carbon dioxide + phosphatidylethanolamine (ditetradecanoyl, n-C14:0) | cytosol | 4.1.1.65 | g.2087.peg.4860 | -
anteisopentadecanoyl-UDP-glucosyltransferase (monoglucosyl) | 1,2-Dianteisopentadecanoyl-sn-glycerol + UDPglucose <=> proton + Monoglucosyl-1,2 dianteisopentadecanoylglycerol + UDP | cytosol | - | g.2087.peg.2324 | -
anteisopentadecanoyl-UDP-glucosyltransferase (diglucosyl) | Monoglucosyl-1,2 dianteisopentadecanoylglycerol + UDPglucose <=> Diglucosyl-1,2 dianteisopentadecanoylglycerol + proton + UDP | cytosol | - | g.2087.peg.2324 | -
apolipoprotein N acyl transferase | Acetyl-CoA + Water + 2,3,4,5-Tetrahydrodipicolinate <=> N Acetyl L 2 amino 6 oxopimelate + Coenzyme A | cytosol | 2.3.1.- | 526997.3.4347.peg | -
6-carboxyhexanoate-CoA ligase | ATP + Coenzyme A + Pimelate => AMP + Pimeloyl-CoA + Diphosphate | cytosol | 6.2.1.14 | - | -
Glycerophosphodiester Phosphodiesterase (Glycerophosphocholine) | sn-Glycero-3-phosphocholine + Water => Choline + Glycerol 3-phosphate + proton | cytosol | 3.1.4.2, 3.1.4.46 | (g.2087.peg.3154 or g.2087.peg.5684 or g.2087.peg.5756) or g.2087.peg.2622 | -
Lysophospholipase L1 (2-acylglycerophosphoethanolamine, n-C12:0) | 1-Acyl-sn-glycero-3-phosphoethanolamine (n-C12:0) + Water => laurate + sn-Glycero-3-phosphoethanolamine + proton | cytosol | 3.1.1.5 | g.2087.peg.1076 or g.2087.peg.4514 | -
Glycerophosphodiester phosphodiesterase (Glycerophosphoethanolamine) | sn-Glycero-3-phosphoethanolamine + Water => Ethanolamine + Glycerol 3-phosphate + proton | cytosol | 3.1.4.46 | (g.2087.peg.5684 or g.2087.peg.3154 or g.2087.peg.5756) or g.2087.peg.2622 | -
Lysophospholipase L1 (2-acylglycerophosphoethanolamine, n-C14:0) | 1-Acyl-sn-glycero-3-phosphoethanolamine (n-C14:0) + Water => sn-Glycero-3-phosphoethanolamine + proton + tetradecanoate (n-C14:0) | cytosol | 3.1.1.5 | g.2087.peg.1076 or g.2087.peg.4514 | -
Lysophospholipase L1 (2-acylglycerophosphoethanolamine, n-C14:1) | 1-Acyl-sn-glycero-3-phosphoethanolamine (n-C14:1) + Water => sn-Glycero-3-phosphoethanolamine + proton + tetradecenoate (n-C14:1) | cytosol | 3.1.1.5 | g.2087.peg.1076 or g.2087.peg.4514 | -
Lysophospholipase L1 (2-acylglycerophosphoethanolamine, n-C16:0) | 1-Acyl-sn-glycero-3-phosphoethanolamine (n-C16:0) + Water => sn-Glycero-3-phosphoethanolamine + proton + Hexadecanoate (n-C16:0) | cytosol | 3.1.1.5 | g.2087.peg.4514 or g.2087.peg.1076 | -
Lysophospholipase L1 (2-acylglycerophosphoethanolamine, n-C16:1) | 1-Acyl-sn-glycero-3-phosphoethanolamine (n-C16:1) + Water => sn-Glycero-3-phosphoethanolamine + proton + Hexadecenoate (n-C16:1) | cytosol | 3.1.1.5 | g.2087.peg.1076 or g.2087.peg.4514 | -
Lysophospholipase L1 (2-acylglycerophosphoethanolamine, n-C18:0) | 1-Acyl-sn-glycero-3-phosphoethanolamine (n-C18:0) + Water => sn-Glycero-3-phosphoethanolamine + proton + octadecanoate (n-C18:0) | cytosol | 3.1.1.5 | g.2087.peg.1076 or g.2087.peg.4514 | -
Lysophospholipase L1 (2-acylglycerophosphoethanolamine, n-C18:1) | 1-Acyl-sn-glycero-3-phosphoethanolamine (n-C18:1) + Water => sn-Glycero-3-phosphoethanolamine + proton + octadecenoate (n-C18:1) | cytosol | 3.1.1.5 | g.2087.peg.1076 or g.2087.peg.4514 | -
Lysophospholipase L1 (2-acylglycerophosphoglycerol, n-C12:0) | 1-Acyl-sn-glycero-3-phosphoglycerol (n-C12:0) + Water => laurate + Glycerophosphoglycerol + proton | cytosol | 3.1.1.5 | g.2087.peg.4514 or g.2087.peg.1076 | -
Glycerophosphodiester phosphodiesterase (Glycerophosphoglycerol) | Glycerophosphoglycerol + Water => Glycerol 3-phosphate + Glycerol + proton | cytosol | 3.1.4.46 | (g.2087.peg.5756 or g.2087.peg.5684 or g.2087.peg.3154) or g.2087.peg.2622 | -
Lysophospholipase L1 (2-acylglycerophosphoglycerol, n-C14:0) | 1-Acyl-sn-glycero-3-phosphoglycerol (n-C14:0) + Water => Glycerophosphoglycerol + proton + tetradecanoate (n-C14:0) | cytosol | 3.1.1.5 | g.2087.peg.4514 or g.2087.peg.1076 | -
Lysophospholipase L1 (2-acylglycerophosphoglycerol, n-C14:1) | 1-Acyl-sn-glycero-3-phosphoglycerol (n-C14:1) + Water => Glycerophosphoglycerol + proton + tetradecenoate (n-C14:1) | cytosol | 3.1.1.5 | g.2087.peg.1076 or g.2087.peg.4514 | -
Lysophospholipase L1 (2-acylglycerophosphoglycerol, n-C16:0) | 1-Acyl-sn-glycero-3-phosphoglycerol (n-C16:0) + Water => Glycerophosphoglycerol + proton + Hexadecanoate (n-C16:0) | cytosol | 3.1.1.5 | g.2087.peg.4514 or g.2087.peg.1076 | -
Lysophospholipase L1 (2-acylglycerophosphoglycerol, n-C16:1) | 1-Acyl-sn-glycero-3-phosphoglycerol (n-C16:1) + Water => Glycerophosphoglycerol + proton + Hexadecenoate (n-C16:1) | cytosol | 3.1.1.5 | g.2087.peg.4514 or g.2087.peg.1076 | -
Lysophospholipase L1 (2-acylglycerophosphoglycerol, n-C18:0) | 1-Acyl-sn-glycero-3-phosphoglycerol (n-C18:0) + Water => Glycerophosphoglycerol + proton + octadecanoate (n-C18:0) | cytosol | 3.1.1.5 | g.2087.peg.1076 or g.2087.peg.4514 | -
Lysophospholipase L1 (2-acylglycerophosphoglycerol, n-C18:1) | 1-Acyl-sn-glycero-3-phosphoglycerol (n-C18:1) + Water => Glycerophosphoglycerol + proton + octadecenoate (n-C18:1) | cytosol | 3.1.1.5 | g.2087.peg.1076 or g.2087.peg.4514 | -
Lysophospholipase L2 (2-acylglycerophosphotidate, n-C12:0) | 2-dodecanoyl-sn-glycerol 3-phosphate + Water => laurate + Glycerol 3-phosphate + 2 proton | cytosol | 3.1.1.5 | g.2087.peg.1076 or g.2087.peg.4514 | -
Lysophospholipase L2 (2-acylglycerophosphotidate, n-C14:0) | 2-tetradecanoyl-sn-glycerol 3-phosphate + Water => Glycerol 3-phosphate + 2 proton + tetradecanoate (n-C14:0) | cytosol | 3.1.1.5 | g.2087.peg.1076 or g.2087.peg.4514 | -
Lysophospholipase L2 (2-acylglycerophosphotidate, n-C14:1) | 2-tetradec-7-enoyl-sn-glycerol 3-phosphate + Water => Glycerol 3-phosphate + 2 proton + tetradecenoate (n-C14:1) | cytosol | 3.1.1.5 | g.2087.peg.4514 or g.2087.peg.1076 | -
Lysophospholipase L2 (2-acylglycerophosphotidate, n-C16:0) | 2-hexadecanoyl-sn-glycerol 3-phosphate + Water => Glycerol 3-phosphate + 2 proton + Hexadecanoate (n-C16:0) | cytosol | 3.1.1.5 | g.2087.peg.4514 or g.2087.peg.1076 | -
Lysophospholipase L2 (2-acylglycerophosphotidate, n-C16:1) | 2-hexadec-9-enoyl-sn-glycerol 3-phosphate + Water => Glycerol 3-phosphate + 2 proton + Hexadecenoate (n-C16:1) | cytosol | 3.1.1.5 | g.2087.peg.1076 or g.2087.peg.4514 | -
Lysophospholipase L2 (2-acylglycerophosphotidate, n-C18:0) | 2-octadecanoyl-sn-glycerol 3-phosphate + Water => Glycerol 3-phosphate + 2 proton + octadecanoate (n-C18:0) | cytosol | 3.1.1.5 | g.2087.peg.4514 or g.2087.peg.1076 | -
Lysophospholipase L2 (2-acylglycerophosphotidate, n-C18:1) | 2-octadec-11-enoyl-sn-glycerol 3-phosphate + Water => Glycerol 3-phosphate + 2 proton + octadecenoate (n-C18:1) | cytosol | 3.1.1.5 | g.2087.peg.1076 or g.2087.peg.4514 | -
Lysophospholipase L2 (2-acylglycerophosphoethanolamine, n-C12:0) | 2-Acyl-sn-glycero-3-phosphoethanolamine (n-C12:0) + Water => laurate + sn-Glycero-3-phosphoethanolamine + proton | cytosol | 3.1.1.5 | g.2087.peg.1076 or g.2087.peg.4514 | -
Lysophospholipase L2 (2-acylglycerophosphoethanolamine, n-C14:0) | 2-Acyl-sn-glycero-3-phosphoethanolamine (n-C14:0) + Water => sn-Glycero-3-phosphoethanolamine + proton + tetradecanoate (n-C14:0) | cytosol | 3.1.1.5 | g.2087.peg.1076 or g.2087.peg.4514 | -
Lysophospholipase L2 (2-acylglycerophosphoethanolamine, n-C14:1) | 2-Acyl-sn-glycero-3-phosphoethanolamine (n-C14:1) + Water => sn-Glycero-3-phosphoethanolamine + proton + tetradecenoate (n-C14:1) | cytosol | 3.1.1.5 | g.2087.peg.4514 or g.2087.peg.1076 | -
Lysophospholipase L2 (2-acylglycerophosphoethanolamine, n-C16:0) | 2-Acyl-sn-glycero-3-phosphoethanolamine (n-C16:0) + Water => sn-Glycero-3-phosphoethanolamine + proton + Hexadecanoate (n-C16:0) | cytosol | 3.1.1.5 | g.2087.peg.1076 or g.2087.peg.4514 | -
Lysophospholipase L2 (2-acylglycerophosphoethanolamine, n-C16:1) | 2-Acyl-sn-glycero-3-phosphoethanolamine (n-C16:1) + Water => sn-Glycero-3-phosphoethanolamine + proton + Hexadecenoate (n-C16:1) | cytosol | 3.1.1.5 | g.2087.peg.1076 or g.2087.peg.4514 | -
Lysophospholipase L2 (2-acylglycerophosphoethanolamine, n-C18:0) | 2-Acyl-sn-glycero-3-phosphoethanolamine (n-C18:0) + Water => sn-Glycero-3-phosphoethanolamine + proton + octadecanoate (n-C18:0) | cytosol | 3.1.1.5 | g.2087.peg.4514 or g.2087.peg.1076 | -
Lysophospholipase L2 (2-acylglycerophosphoethanolamine, n-C18:1) | 2-Acyl-sn-glycero-3-phosphoethanolamine (n-C18:1) + Water => sn-Glycero-3-phosphoethanolamine + proton + octadecenoate (n-C18:1) | cytosol | 3.1.1.5 | g.2087.peg.4514 or g.2087.peg.1076 | -
Lysophospholipase L2 (2-acylglycerophosphoglycerol, n-C12:0) | 2-Acyl-sn-glycero-3-phosphoglycerol (n-C12:0) + Water => laurate + Glycerophosphoglycerol + proton | cytosol | 3.1.1.5 | g.2087.peg.1076 or g.2087.peg.4514 | -
Lysophospholipase L2 (2-acylglycerophosphoglycerol, n-C14:0) | 2-Acyl-sn-glycero-3-phosphoglycerol (n-C14:0) + Water => Glycerophosphoglycerol + proton + tetradecanoate (n-C14:0) | cytosol | 3.1.1.5 | g.2087.peg.1076 or g.2087.peg.4514 | -
Lysophospholipase L2 (2-acylglycerophosphoglycerol, n-C14:1) | 2-Acyl-sn-glycero-3-phosphoglycerol (n-C14:1) + Water => Glycerophosphoglycerol + proton + tetradecenoate (n-C14:1) | cytosol | 3.1.1.5 | g.2087.peg.1076 or g.2087.peg.4514 | -
Lysophospholipase L2 (2-acylglycerophosphoglycerol, n-C16:0) | 2-Acyl-sn-glycero-3-phosphoglycerol (n-C16:0) + Water => Glycerophosphoglycerol + proton + Hexadecanoate (n-C16:0) | cytosol | 3.1.1.5 | g.2087.peg.4514 or g.2087.peg.1076 | -
Lysophospholipase L2 (2-acylglycerophosphoglycerol, n-C16:1) | 2-Acyl-sn-glycero-3-phosphoglycerol (n-C16:1) + Water => Glycerophosphoglycerol + proton + Hexadecenoate (n-C16:1) | cytosol | 3.1.1.5 | g.2087.peg.1076 or g.2087.peg.4514 | -
Lysophospholipase L2 (2-acylglycerophosphoglycerol, n-C18:0) | 2-Acyl-sn-glycero-3-phosphoglycerol (n-C18:0) + Water => Glycerophosphoglycerol + proton + octadecanoate (n-C18:0) | cytosol | 3.1.1.5 | g.2087.peg.4514 or g.2087.peg.1076 | -
Lysophospholipase L2 (2-acylglycerophosphoglycerol, n-C18:1) | 2-Acyl-sn-glycero-3-phosphoglycerol (n-C18:1) + Water => Glycerophosphoglycerol + proton + octadecenoate (n-C18:1) | cytosol | 3.1.1.5 | g.2087.peg.1076 or g.2087.peg.4514 | -
Phosphoethanolamine Cytidyltransferase | CTP + O-phosphonatoethanaminium(1-) + proton => CDP-ethanolamine(1-) + Diphosphate | cytosol | 2.7.7.14 | g.2087.peg.4710 | -

Subsystem: Glycerophospholipid metabolism